Pathway: Valine, leucine and isoleucine degradation - Stenotrophomonas sp. Pemsol
KEGG pathway steo00280
Organism: Stenotrophomonas sp. Pemsol (Prokaryotes > Bacteria > other Gammaproteobacteria > Stenotrophomonas)
The steps and any description are KEGG's general ones. This genome's genes are matched to them by orthology.
Only part of this genome's gene assignments is listed here.
Class: Metabolism > Amino acid metabolism

## Leucine degradation, leucine => acetoacetate + acetyl-CoA (module M00036, complete in this genome)
1) L-Leucine <=> 4-Methyl-2-oxopentanoate. L-Leucine + 2-Oxoglutarate <=> 4-Methyl-2-oxopentanoate + L-Glutamate (R01090, EC 2.6.1.42). Catalysed by branched-chain amino acid aminotransferase: PEM_02095.
2) 4-Methyl-2-oxopentanoate + Enzyme N6-(lipoyl)lysine => [Dihydrolipoyllysine-residue (2-methylpropanoyl)transferase] S-(3-methylbutanoyl)dihydrolipoyllysine. 4-Methyl-2-oxopentanoate + Thiamin diphosphate <=> 3-Methyl-1-hydroxybutyl-ThPP + CO2 (R07601, EC 1.2.4.4). Catalysed by 2-oxoisovalerate dehydrogenase E1 component subunit alpha: pdhA (PEM_16840); 2-oxoisovalerate dehydrogenase E1 component subunit beta: PEM_16845; 2-oxoisovalerate dehydrogenase E1 component: PEM_11215. Then: 3-Methyl-1-hydroxybutyl-ThPP + Enzyme N6-(lipoyl)lysine <=> [Dihydrolipoyllysine-residue (2-methylpropanoyl)transferase] S-(3-methylbutanoyl)dihydrolipoyllysine + Thiamin diphosphate (R07602, EC 1.2.4.4). Catalysed by 2-oxoisovalerate dehydrogenase E1 component subunit alpha: pdhA; 2-oxoisovalerate dehydrogenase E1 component subunit beta: PEM_16845; 2-oxoisovalerate dehydrogenase E1 component: PEM_11215.
3) [Dihydrolipoyllysine-residue (2-methylpropanoyl)transferase] S-(3-methylbutanoyl)dihydrolipoyllysine => 3-Methylbutanoyl-CoA + Enzyme N6-(dihydrolipoyl)lysine. 3-Methylbutanoyl-CoA + Enzyme N6-(dihydrolipoyl)lysine <=> CoA + [Dihydrolipoyllysine-residue (2-methylpropanoyl)transferase] S-(3-methylbutanoyl)dihydrolipoyllysine (R04097, EC 2.3.1.168). Catalysed by 2-oxoisovalerate dehydrogenase E2 component (dihydrolipoyl transacylase): PEM_16855.
4) Enzyme N6-(dihydrolipoyl)lysine => Enzyme N6-(lipoyl)lysine. Enzyme N6-(dihydrolipoyl)lysine + NAD+ <=> Enzyme N6-(lipoyl)lysine + NADH + H+ (R07618, EC 1.8.1.4). Catalysed by dihydrolipoyl dehydrogenase: lpdA (PEM_11185), lpdA (PEM_15165).
5) From the product of step 3: 3-Methylbutanoyl-CoA => 3-Methylcrotonyl-CoA. Reaction R04095.
6) 3-Methylcrotonyl-CoA => 3-Methylglutaconyl-CoA. ATP + 3-Methylcrotonyl-CoA + HCO3- <=> ADP + Orthophosphate + 3-Methylglutaconyl-CoA (R04138, EC 6.4.1.4). Catalysed by 3-methylcrotonyl-CoA carboxylase alpha subunit: PEM_19500; 3-methylcrotonyl-CoA carboxylase beta subunit: PEM_19505.
7) 3-Methylglutaconyl-CoA <=> (S)-3-Hydroxy-3-methylglutaryl-CoA. (S)-3-Hydroxy-3-methylglutaryl-CoA <=> 3-Methylglutaconyl-CoA + H2O (R02085, EC 4.2.1.18). Catalysed by methylglutaconyl-CoA hydratase: PEM_07455.
8) (S)-3-Hydroxy-3-methylglutaryl-CoA => Acetoacetate. (S)-3-Hydroxy-3-methylglutaryl-CoA <=> Acetyl-CoA + Acetoacetate (R01360, EC 4.1.3.4). Catalysed by hydroxymethylglutaryl-CoA lyase: PEM_07445.

## Further reactions
  L-Leucine <=> 4-Methyl-2-oxopentanoate. L-Leucine + H2O + NAD+ <=> 4-Methyl-2-oxopentanoate + Ammonia + NADH + H+ (R01088, EC 1.4.1.9). Catalysed by leucine dehydrogenase: PEM_12195.
  3-Methyl-2-oxobutanoic acid + Thiamin diphosphate => 2-Methyl-1-hydroxypropyl-ThPP. 3-Methyl-2-oxobutanoic acid + Thiamin diphosphate <=> 2-Methyl-1-hydroxypropyl-ThPP + CO2 (R07599, EC 1.2.4.4). Catalysed by 2-oxoisovalerate dehydrogenase E1 component subunit alpha: pdhA; 2-oxoisovalerate dehydrogenase E1 component subunit beta: PEM_16845; 2-oxoisovalerate dehydrogenase E1 component: PEM_11215.
  2-Methyl-1-hydroxypropyl-ThPP + Enzyme N6-(lipoyl)lysine <=> [Dihydrolipoyllysine-residue (2-methylpropanoyl)transferase] S-(2-methylpropanoyl)dihydrolipoyllysine + Thiamin diphosphate (R07600, EC 1.2.4.4). Catalysed by 2-oxoisovalerate dehydrogenase E1 component subunit alpha: pdhA; 2-oxoisovalerate dehydrogenase E1 component subunit beta: PEM_16845; 2-oxoisovalerate dehydrogenase E1 component: PEM_11215.
  (S)-3-Methyl-2-oxopentanoic acid + Thiamin diphosphate => 2-Methyl-1-hydroxybutyl-ThPP. (S)-3-Methyl-2-oxopentanoic acid + Thiamin diphosphate <=> 2-Methyl-1-hydroxybutyl-ThPP + CO2 (R07603, EC 1.2.4.4). Catalysed by 2-oxoisovalerate dehydrogenase E1 component subunit alpha: pdhA; 2-oxoisovalerate dehydrogenase E1 component subunit beta: PEM_16845; 2-oxoisovalerate dehydrogenase E1 component: PEM_11215.
  Enzyme N6-(lipoyl)lysine + 2-Methyl-1-hydroxybutyl-ThPP => [Dihydrolipoyllysine-residue (2-methylpropanoyl)transferase] S-(2-methylbutanoyl)dihydrolipoyllysine + Thiamin diphosphate. 2-Methyl-1-hydroxybutyl-ThPP + Enzyme N6-(lipoyl)lysine <=> [Dihydrolipoyllysine-residue (2-methylpropanoyl)transferase] S-(2-methylbutanoyl)dihydrolipoyllysine + Thiamin diphosphate (R07604, EC 1.2.4.4). Catalysed by 2-oxoisovalerate dehydrogenase E1 component subunit alpha: pdhA; 2-oxoisovalerate dehydrogenase E1 component subunit beta: PEM_16845; 2-oxoisovalerate dehydrogenase E1 component: PEM_11215.
  [Dihydrolipoyllysine-residue (2-methylpropanoyl)transferase] S-(2-methylbutanoyl)dihydrolipoyllysine => (S)-2-Methylbutanoyl-CoA + Enzyme N6-(dihydrolipoyl)lysine. (S)-2-Methylbutanoyl-CoA + Enzyme N6-(dihydrolipoyl)lysine <=> CoA + [Dihydrolipoyllysine-residue (2-methylpropanoyl)transferase] S-(2-methylbutanoyl)dihydrolipoyllysine (R03174, EC 2.3.1.168). Catalysed by 2-oxoisovalerate dehydrogenase E2 component (dihydrolipoyl transacylase): PEM_16855.
  2-Methylbut-2-enoyl-CoA => (2S,3S)-3-Hydroxy-2-methylbutanoyl-CoA. (2S,3S)-3-Hydroxy-2-methylbutanoyl-CoA <=> 2-Methylbut-2-enoyl-CoA + H2O (R04204, EC 4.2.1.17). Catalysed by 3-hydroxyacyl-CoA dehydrogenase / enoyl-CoA hydratase / 3-hydroxybutyryl-CoA epimerase: PEM_12340.
  (2S,3S)-3-Hydroxy-2-methylbutanoyl-CoA <=> 2-Methylacetoacetyl-CoA. (2S,3S)-3-Hydroxy-2-methylbutanoyl-CoA + NAD+ <=> 2-Methylacetoacetyl-CoA + NADH + H+ (R04203, EC 1.1.1.35). Catalysed by 3-hydroxyacyl-CoA dehydrogenase / enoyl-CoA hydratase / 3-hydroxybutyryl-CoA epimerase: PEM_12340.
  2-Methylacetoacetyl-CoA => Propanoyl-CoA + Acetyl-CoA. Propanoyl-CoA + Acetyl-CoA <=> CoA + 2-Methylacetoacetyl-CoA (R00927, EC 2.3.1.16). Catalysed by acetyl-CoA acyltransferase: PEM_06810.
  Acetyl-CoA <=> Acetoacetyl-CoA. 2 Acetyl-CoA <=> CoA + Acetoacetyl-CoA (R00238, EC 2.3.1.16). Catalysed by acetyl-CoA acyltransferase: PEM_06810.
  [Dihydrolipoyllysine-residue (2-methylpropanoyl)transferase] S-(2-methylpropanoyl)dihydrolipoyllysine => 2-Methylpropanoyl-CoA + Enzyme N6-(dihydrolipoyl)lysine. 2-Methylpropanoyl-CoA + Enzyme N6-(dihydrolipoyl)lysine <=> CoA + [Dihydrolipoyllysine-residue (2-methylpropanoyl)transferase] S-(2-methylpropanoyl)dihydrolipoyllysine (R02662, EC 2.3.1.168). Catalysed by 2-oxoisovalerate dehydrogenase E2 component (dihydrolipoyl transacylase): PEM_16855.
  2-Methylprop-2-enoyl-CoA => (S)-3-Hydroxyisobutyryl-CoA. 2-Methylprop-2-enoyl-CoA + H2O <=> (S)-3-Hydroxyisobutyryl-CoA (R04224, EC 4.2.1.17). Catalysed by 3-hydroxyacyl-CoA dehydrogenase / enoyl-CoA hydratase / 3-hydroxybutyryl-CoA epimerase: PEM_12340.
  (S)-3-Hydroxyisobutyrate <=> (S)-Methylmalonate semialdehyde. (S)-3-Hydroxyisobutyrate + NAD+ <=> (S)-Methylmalonate semialdehyde + NADH + H+ (R05066, EC 1.1.1.31). Catalysed by 3-hydroxyisobutyrate dehydrogenase: mmsB (PEM_19635).
  3-Methylcrotonyl-CoA <=> 3-Hydroxyisovaleryl-CoA. 3-Hydroxyisovaleryl-CoA <=> 3-Methylcrotonyl-CoA + H2O (R04137, EC 4.2.1.17). Catalysed by 3-hydroxyacyl-CoA dehydrogenase / enoyl-CoA hydratase / 3-hydroxybutyryl-CoA epimerase: PEM_12340.
  Acetoacetate <=> Acetoacetyl-CoA. Succinyl-CoA + Acetoacetate <=> Succinate + Acetoacetyl-CoA (R00410, EC 2.8.3.5). Catalysed by 3-oxoacid CoA-transferase subunit A: PEM_01100; 3-oxoacid CoA-transferase subunit B: PEM_01105.
  L-Valine <=> 3-Methyl-2-oxobutanoic acid. L-Valine + 2-Oxoglutarate <=> 3-Methyl-2-oxobutanoic acid + L-Glutamate (R01214, EC 2.6.1.42). Catalysed by branched-chain amino acid aminotransferase: PEM_02095.
  L-Valine <=> 3-Methyl-2-oxobutanoic acid. L-Valine + H2O + NAD+ <=> 3-Methyl-2-oxobutanoic acid + Ammonia + NADH + H+ (R01434, EC 1.4.1.9). Catalysed by leucine dehydrogenase: PEM_12195.
  2-Methyl-3-oxopropanoate => Propanoyl-CoA. 2-Methyl-3-oxopropanoate + CoA + NAD+ <=> Propanoyl-CoA + CO2 + NADH + H+ (R00922, EC 1.2.1.27). Catalysed by malonate-semialdehyde dehydrogenase (acetylating) / methylmalonate-semialdehyde dehydrogenase: mmsA (PEM_19615).
  L-Isoleucine <=> (S)-3-Methyl-2-oxopentanoic acid. L-Isoleucine + 2-Oxoglutarate <=> (S)-3-Methyl-2-oxopentanoic acid + L-Glutamate (R02199, EC 2.6.1.42). Catalysed by branched-chain amino acid aminotransferase: PEM_02095.
  L-3-Aminoisobutanoate <=> (S)-Methylmalonate semialdehyde. L-Alanine + (S)-Methylmalonate semialdehyde <=> Pyruvate + L-3-Aminoisobutanoate (R04187, EC 2.6.1.18). Catalysed by beta-alanine--pyruvate transaminase: PEM_05160.
  L-3-Aminoisobutanoate <=> (S)-Methylmalonate semialdehyde. L-3-Aminoisobutanoate + 2-Oxoglutarate <=> (S)-Methylmalonate semialdehyde + L-Glutamate (R04188, EC 2.6.1.22). Catalysed by 4-aminobutyrate aminotransferase / (S)-3-amino-2-methylpropionate transaminase / 5-aminovalerate transaminase: PEM_04400.

## Modules complete in this genome
  Leucine degradation, leucine => acetoacetate + acetyl-CoA (M00036)
